Others in Bacteroides xylanisolvens CL03T12C04
Subsystem of AGORA2 Bacteroides xylanisolvens CL03T12C04, a genome-scale metabolic model of Bacteroides xylanisolvens CL03T12C04, version 2.01. It holds 4 reactions and 6 genes.

- Oxalureate + phosphate => Carbamoyl phosphate + Oxamate in the cytosol. oxamate transcarbamoylase (EC 2.1.3.5), encoded by HMPREF1074_RS07610.
- NADP+ + Protein dithiol <=> H+ + NADPH + Protein disulfide in the cytosol. NADPH protein-disulfide oxidoreductase, encoded by HMPREF1074_RS17840.
- ATP + Dephospho-CoA + H+ <=> Adenine + 2-(5-triphosphoribosyl)-3-dephospho-CoA in the cytosol. triphosphoribosyl-dephospho-CoA synthase, encoded by upp [WP_008023141.1] or HMPREF1074_RS12110.
- H2O + Peptide-L-methionine + Oxidized thioredoxin <=> Peptide-L-methionine (R)-S-oxide + Reduced thioredoxin in the cytosol. Peptide-methionine thioredoxin-disulfide S-oxidoreductase, encoded by HMPREF1074_RS01590 or WP_004315001.1.

Genes: HMPREF1074_RS07610, HMPREF1074_RS17840, upp, HMPREF1074_RS12110, HMPREF1074_RS01590, WP_004315001.1